Pathway: Metabolic pathways - Arthrobacter sp. TES (part 1 of 3)
KEGG pathway artt01100
Organism: Arthrobacter sp. TES (Prokaryotes > Bacteria > Actinomycetota > Arthrobacter)
Genes are placed on KEGG's reference pathway by orthology. The organism may not use every step.
Only part of this genome's gene assignments is listed here.
Class: Pathway map

Valine/isoleucine biosynthesis, pyruvate => valine / 2-oxobutanoate => isoleucine (module M00019, complete in this genome):
(1) Pyruvate <=> (S)-2-Acetolactate. (S)-2-Acetolactate + CO2 <=> 2 Pyruvate (R00226, EC 2.2.1.6). Catalysed by acetolactate synthase I/III small subunit: ilvN (IG195_15445).
(2) (S)-2-Acetolactate <=> 3-Hydroxy-3-methyl-2-oxobutanoic acid (R05071, EC 1.1.1.86). Catalysed by ketol-acid reductoisomerase: ilvC (IG195_15450).
(3) 3-Hydroxy-3-methyl-2-oxobutanoic acid => (R)-2,3-Dihydroxy-3-methylbutanoate. (R)-2,3-Dihydroxy-3-methylbutanoate + NADP+ <=> 3-Hydroxy-3-methyl-2-oxobutanoic acid + NADPH + H+ (R04440, EC 1.1.1.86). Catalysed by ketol-acid reductoisomerase: ilvC.
- Alternative to steps 2-3: (S)-2-Acetolactate => (R)-2,3-Dihydroxy-3-methylbutanoate. (R)-2,3-Dihydroxy-3-methylbutanoate + NADP+ <=> (S)-2-Acetolactate + NADPH + H+ (R04439, EC 1.1.1.86). Catalysed by ketol-acid reductoisomerase: ilvC.
(4) (R)-2,3-Dihydroxy-3-methylbutanoate <=> 3-Methyl-2-oxobutanoic acid. (R)-2,3-Dihydroxy-3-methylbutanoate <=> 3-Methyl-2-oxobutanoic acid + H2O (R04441, EC 4.2.1.9). Catalysed by dihydroxy-acid dehydratase: ilvD (IG195_05260), ilvD (IG195_15435).
(5) 3-Methyl-2-oxobutanoic acid <=> L-Valine. Reaction R01214.
(6) New starting compound: 2-Oxobutanoate <=> (S)-2-Aceto-2-hydroxybutanoate. Pyruvate + 2-Oxobutanoate <=> (S)-2-Aceto-2-hydroxybutanoate + CO2 (R08648, EC 2.2.1.6). Catalysed by acetolactate synthase I/III small subunit: ilvN.
(7) (S)-2-Aceto-2-hydroxybutanoate <=> (R)-3-Hydroxy-3-methyl-2-oxopentanoate (R05069, EC 1.1.1.86). Catalysed by ketol-acid reductoisomerase: ilvC.
(8) (R)-3-Hydroxy-3-methyl-2-oxopentanoate => (R)-2,3-Dihydroxy-3-methylpentanoate. (R)-2,3-Dihydroxy-3-methylpentanoate + NADP+ <=> (R)-3-Hydroxy-3-methyl-2-oxopentanoate + NADPH + H+ (R05068, EC 1.1.1.86). Catalysed by ketol-acid reductoisomerase: ilvC.
(9) (R)-2,3-Dihydroxy-3-methylpentanoate <=> (S)-3-Methyl-2-oxopentanoic acid. (R)-2,3-Dihydroxy-3-methylpentanoate <=> (S)-3-Methyl-2-oxopentanoic acid + H2O (R05070, EC 4.2.1.9). Catalysed by dihydroxy-acid dehydratase: ilvD.
(10) (S)-3-Methyl-2-oxopentanoic acid <=> L-Isoleucine. Reaction R02199.

Deoxyribonucleotide biosynthesis, ADP/GDP/CDP/UDP => dATP/dGTP/dCTP/dUTP (module M00053, complete in this genome):
(1) ADP <=> dADP. dADP + Thioredoxin disulfide + H2O <=> Thioredoxin + ADP (R02017, EC 1.17.4.1). Catalysed by ribonucleoside-diphosphate reductase alpha chain: nrdE (IG195_16455); ribonucleoside-diphosphate reductase beta chain: nrdF (IG195_16465).
(2) dADP <=> dATP. ATP + dADP <=> ADP + dATP (R01137, EC 2.7.4.6). Catalysed by nucleoside-diphosphate kinase: ndk (IG195_16305).
(3) New starting compound: GDP <=> dGDP. dGDP + Thioredoxin disulfide + H2O <=> GDP + Thioredoxin (R02019, EC 1.17.4.1). Catalysed by ribonucleoside-diphosphate reductase alpha chain: nrdE; ribonucleoside-diphosphate reductase beta chain: nrdF.
(4) dGDP <=> dGTP. ATP + dGDP <=> ADP + dGTP (R01857, EC 2.7.4.6). Catalysed by nucleoside-diphosphate kinase: ndk.
(5) New starting compound: CDP <=> dCDP. dCDP + Thioredoxin disulfide + H2O <=> Thioredoxin + CDP (R02024, EC 1.17.4.1). Catalysed by ribonucleoside-diphosphate reductase alpha chain: nrdE; ribonucleoside-diphosphate reductase beta chain: nrdF.
(6) dCDP <=> dCTP. ATP + dCDP <=> ADP + dCTP (R02326, EC 2.7.4.6). Catalysed by nucleoside-diphosphate kinase: ndk.
(7) New starting compound: UDP <=> dUDP. dUDP + Thioredoxin disulfide + H2O <=> Thioredoxin + UDP (R02018, EC 1.17.4.1). Catalysed by ribonucleoside-diphosphate reductase alpha chain: nrdE; ribonucleoside-diphosphate reductase beta chain: nrdF.
(8) dUDP <=> dUTP. ATP + dUDP <=> ADP + dUTP (R02331, EC 2.7.4.6). Catalysed by nucleoside-diphosphate kinase: ndk.

De novo purine biosynthesis, PRPP + glutamine => IMP (module M00048, complete in this genome):
(1) 5-Phospho-alpha-D-ribose 1-diphosphate + L-Glutamine <=> 5-Phosphoribosylamine. Reaction R01072.
(2) 5-Phosphoribosylamine <=> 5'-Phosphoribosylglycinamide. ATP + 5-Phosphoribosylamine + Glycine <=> ADP + Orthophosphate + 5'-Phosphoribosylglycinamide (R04144, EC 6.3.4.13). Catalysed by phosphoribosylamine---glycine ligase: purD (IG195_11625).
(3) 5'-Phosphoribosylglycinamide <=> 5'-Phosphoribosyl-N-formylglycinamide. 10-Formyltetrahydrofolate + 5'-Phosphoribosylglycinamide <=> Tetrahydrofolate + 5'-Phosphoribosyl-N-formylglycinamide (R04325, EC 2.1.2.2). Catalysed by phosphoribosylglycinamide formyltransferase 1: IG195_02650.
(4) 5'-Phosphoribosyl-N-formylglycinamide <=> 2-(Formamido)-N1-(5'-phosphoribosyl)acetamidine. ATP + 5'-Phosphoribosyl-N-formylglycinamide + L-Glutamine + H2O <=> ADP + Orthophosphate + 2-(Formamido)-N1-(5'-phosphoribosyl)acetamidine + L-Glutamate (R04463, EC 6.3.5.3). Catalysed by phosphoribosylformylglycinamidine synthase subunit PurS: purS (IG195_05135); phosphoribosylformylglycinamidine synthase subunit PurQ / glutaminase: purQ (IG195_05140); phosphoribosylformylglycinamidine synthase subunit PurL: purL (IG195_05145).
(5) 2-(Formamido)-N1-(5'-phosphoribosyl)acetamidine <=> Aminoimidazole ribotide. Reaction R04208.
(6) Aminoimidazole ribotide <=> 5-Carboxyamino-1-(5-phospho-D-ribosyl)imidazole. Reaction R07404.
(7) 5-Carboxyamino-1-(5-phospho-D-ribosyl)imidazole <=> 1-(5-Phospho-D-ribosyl)-5-amino-4-imidazolecarboxylate (R07405, EC 5.4.99.18). Catalysed by 5-(carboxyamino)imidazole ribonucleotide mutase: purE (IG195_02150).
(8) 1-(5-Phospho-D-ribosyl)-5-amino-4-imidazolecarboxylate <=> 1-(5'-Phosphoribosyl)-5-amino-4-(N-succinocarboxamide)-imidazole. Reaction R04591.
(9) 1-(5'-Phosphoribosyl)-5-amino-4-(N-succinocarboxamide)-imidazole <=> 1-(5'-Phosphoribosyl)-5-amino-4-imidazolecarboxamide. 1-(5'-Phosphoribosyl)-5-amino-4-(N-succinocarboxamide)-imidazole <=> Fumarate + 1-(5'-Phosphoribosyl)-5-amino-4-imidazolecarboxamide (R04559, EC 4.3.2.2). Catalysed by adenylosuccinate lyase: purB (IG195_09295).
(10) 1-(5'-Phosphoribosyl)-5-amino-4-imidazolecarboxamide <=> 1-(5'-Phosphoribosyl)-5-formamido-4-imidazolecarboxamide. 10-Formyltetrahydrofolate + 1-(5'-Phosphoribosyl)-5-amino-4-imidazolecarboxamide <=> Tetrahydrofolate + 1-(5'-Phosphoribosyl)-5-formamido-4-imidazolecarboxamide (R04560, EC 2.1.2.3). Catalysed by phosphoribosylaminoimidazolecarboxamide formyltransferase / IMP cyclohydrolase: purH (IG195_02625).
(11) 1-(5'-Phosphoribosyl)-5-formamido-4-imidazolecarboxamide <=> IMP. IMP + H2O <=> 1-(5'-Phosphoribosyl)-5-formamido-4-imidazolecarboxamide (R01127, EC 3.5.4.10). Catalysed by phosphoribosylaminoimidazolecarboxamide formyltransferase / IMP cyclohydrolase: purH.

Glycolysis (Embden-Meyerhof pathway), glucose => pyruvate (module M00001, complete in this genome):
(1) alpha-D-Glucose <=> alpha-D-Glucose 6-phosphate. ATP + alpha-D-Glucose <=> ADP + alpha-D-Glucose 6-phosphate (R01786, EC 2.7.1.2). Catalysed by glucokinase: IG195_01510.
(2) alpha-D-Glucose 6-phosphate <=> D-Fructose 6-phosphate (R13199, EC 5.3.1.9). Catalysed by glucose-6-phosphate isomerase: IG195_17675.
(3) D-Fructose 6-phosphate <=> D-Fructose 1,6-bisphosphate. Reaction R00756 or R05805.
(4) D-Fructose 1,6-bisphosphate <=> Glycerone phosphate + D-Glyceraldehyde 3-phosphate (R01068, EC 4.1.2.13). Catalysed by fructose-bisphosphate aldolase, class II: IG195_01500.
(5) Glycerone phosphate <=> D-Glyceraldehyde 3-phosphate. Reaction R01015.
(6) D-Glyceraldehyde 3-phosphate <=> 3-Phospho-D-glyceroyl phosphate. D-Glyceraldehyde 3-phosphate + Orthophosphate + NAD+ <=> 3-Phospho-D-glyceroyl phosphate + NADH + H+ (R01061, EC 1.2.1.12). Catalysed by glyceraldehyde 3-phosphate dehydrogenase (phosphorylating): gap (IG195_17715).
(7) 3-Phospho-D-glyceroyl phosphate <=> 3-Phospho-D-glycerate. Reaction R01512.
(8) 3-Phospho-D-glycerate <=> 2-Phospho-D-glycerate. Reaction R01518.
(9) 2-Phospho-D-glycerate <=> Phosphoenolpyruvate. 2-Phospho-D-glycerate <=> Phosphoenolpyruvate + H2O (R00658, EC 4.2.1.11). Catalysed by enolase 1/2/3: eno (IG195_02350), eno (IG195_20455).
(10) Phosphoenolpyruvate <=> Pyruvate. ATP + Pyruvate <=> ADP + Phosphoenolpyruvate (R00200, EC 2.7.1.40). Catalysed by pyruvate kinase: pyk (IG195_18890).

Histidine biosynthesis, PRPP => histidine (module M00026, complete in this genome):
(1) 5-Phospho-alpha-D-ribose 1-diphosphate <=> 1-(5-Phospho-D-ribosyl)-ATP. Reaction R01071.
(2) 1-(5-Phospho-D-ribosyl)-ATP <=> Phosphoribosyl-AMP. Reaction R04035.
(3) Phosphoribosyl-AMP <=> 5-(5-Phospho-D-ribosylaminoformimino)-1-(5-phosphoribosyl)-imidazole-4-carboxamide. Phosphoribosyl-AMP + H2O <=> 5-(5-Phospho-D-ribosylaminoformimino)-1-(5-phosphoribosyl)-imidazole-4-carboxamide (R04037, EC 3.5.4.19). Catalysed by phosphoribosyl-AMP cyclohydrolase: hisI (IG195_18940).
(4) 5-(5-Phospho-D-ribosylaminoformimino)-1-(5-phosphoribosyl)-imidazole-4-carboxamide <=> N-(5'-Phospho-D-1'-ribulosylformimino)-5-amino-1-(5''-phospho-D-ribosyl)-4-imidazolecarboxamide. Reaction R04640.
(5) N-(5'-Phospho-D-1'-ribulosylformimino)-5-amino-1-(5''-phospho-D-ribosyl)-4-imidazolecarboxamide <=> D-erythro-1-(Imidazol-4-yl)glycerol 3-phosphate. N-(5'-Phospho-D-1'-ribulosylformimino)-5-amino-1-(5''-phospho-D-ribosyl)-4-imidazolecarboxamide + L-Glutamine <=> D-erythro-1-(Imidazol-4-yl)glycerol 3-phosphate + 1-(5'-Phosphoribosyl)-5-amino-4-imidazolecarboxamide + L-Glutamate (R04558, EC 4.3.2.10). Catalysed by imidazole glycerol-phosphate synthase subunit HisF: hisF (IG195_18950); imidazole glycerol-phosphate synthase subunit HisH: hisH (IG195_00855).
(6) D-erythro-1-(Imidazol-4-yl)glycerol 3-phosphate <=> 3-(Imidazol-4-yl)-2-oxopropyl phosphate. Reaction R03457.
(7) 3-(Imidazol-4-yl)-2-oxopropyl phosphate <=> L-Histidinol phosphate. Reaction R03243.
(8) L-Histidinol phosphate <=> L-Histidinol. L-Histidinol phosphate + H2O <=> L-Histidinol + Orthophosphate (R03013, EC 3.1.3.15). Catalysed by histidinol-phosphatase: hisN (IG195_14820).
(9) L-Histidinol <=> L-Histidinal. L-Histidinol + NAD+ <=> L-Histidinal + NADH + H+ (R03012, EC 1.1.1.23). Catalysed by histidinol dehydrogenase: hisD (IG195_00215).
(10) L-Histidinal <=> L-Histidine. L-Histidinal + H2O + NAD+ <=> L-Histidine + NADH + H+ (R01163, EC 1.1.1.23). Catalysed by histidinol dehydrogenase: hisD.

Lysine biosynthesis, succinyl-DAP pathway, aspartate => lysine (module M00016, complete in this genome):
(1) L-Aspartate <=> 4-Phospho-L-aspartate. ATP + L-Aspartate <=> ADP + 4-Phospho-L-aspartate (R00480, EC 2.7.2.4). Catalysed by aspartate kinase: IG195_05045.
(2) 4-Phospho-L-aspartate <=> L-Aspartate 4-semialdehyde. L-Aspartate 4-semialdehyde + Orthophosphate + NADP+ <=> 4-Phospho-L-aspartate + NADPH + H+ (R02291, EC 1.2.1.11). Catalysed by aspartate-semialdehyde dehydrogenase: asd (IG195_13075).
(3) L-Aspartate 4-semialdehyde <=> (2S,4S)-4-Hydroxy-2,3,4,5-tetrahydrodipicolinate. Reaction R10147.
(4) (2S,4S)-4-Hydroxy-2,3,4,5-tetrahydrodipicolinate <=> 2,3,4,5-Tetrahydrodipicolinate. Reaction R04198 or R04199.
(5) 2,3,4,5-Tetrahydrodipicolinate <=> N-Succinyl-2-L-amino-6-oxoheptanedioate. Succinyl-CoA + 2,3,4,5-Tetrahydrodipicolinate + H2O <=> CoA + N-Succinyl-2-L-amino-6-oxoheptanedioate (R04365, EC 2.3.1.117). Catalysed by 2,3,4,5-tetrahydropyridine-2,6-dicarboxylate N-succinyltransferase: dapD (IG195_14105).
(6) N-Succinyl-2-L-amino-6-oxoheptanedioate <=> N-Succinyl-LL-2,6-diaminoheptanedioate. N-Succinyl-LL-2,6-diaminoheptanedioate + 2-Oxoglutarate <=> N-Succinyl-2-L-amino-6-oxoheptanedioate + L-Glutamate (R04475, EC 2.6.1.17). Catalysed by N-succinyldiaminopimelate aminotransferase: IG195_15615.
(7) N-Succinyl-LL-2,6-diaminoheptanedioate <=> LL-2,6-Diaminoheptanedioate. Reaction R02734.
(8) LL-2,6-Diaminoheptanedioate <=> meso-2,6-Diaminoheptanedioate. Reaction R02735.
(9) meso-2,6-Diaminoheptanedioate <=> L-Lysine. meso-2,6-Diaminoheptanedioate <=> L-Lysine + CO2 (R00451, EC 4.1.1.20). Catalysed by diaminopimelate decarboxylase: lysA (IG195_14980).

Nicotine degradation, pyridine pathway, nicotine => 2,6-dihydroxypyridine/succinate semialdehyde (module M00810, complete in this genome):
(1) Nicotine <=> (S)-6-Hydroxynicotine. Nicotine + Acceptor + H2O <=> (S)-6-Hydroxynicotine + Reduced acceptor (R02860, EC 1.5.99.4). Catalysed by nicotine dehydrogenase subunit A: IG195_19710; nicotine dehydrogenase subunit C: IG195_19700.
(2) (S)-6-Hydroxynicotine <=> 5-(6-Hydroxypyridin-3-yl)-1-methyl-3,4-dihydro-2H-pyrrol-1-ium. (S)-6-Hydroxynicotine + Oxygen <=> 5-(6-Hydroxypyridin-3-yl)-1-methyl-3,4-dihydro-2H-pyrrol-1-ium + Hydrogen peroxide (R13642). Catalysed by (S)-6-hydroxynicotine oxidase: IG195_19695.
(3) New starting compound: (R)-Nicotine <=> (R)-6-Hydroxynicotine. (R)-Nicotine + Acceptor + H2O <=> (R)-6-Hydroxynicotine + Reduced acceptor (R07946, EC 1.5.99.4). Catalysed by nicotine dehydrogenase subunit A: IG195_19710; nicotine dehydrogenase subunit C: IG195_19700.
(4) (R)-6-Hydroxynicotine <=> 5-(6-Hydroxypyridin-3-yl)-1-methyl-3,4-dihydro-2H-pyrrol-1-ium. Reaction R13644.
(5) 5-(6-Hydroxypyridin-3-yl)-1-methyl-3,4-dihydro-2H-pyrrol-1-ium => 6-Hydroxypseudooxynicotine. 5-(6-Hydroxypyridin-3-yl)-1-methyl-3,4-dihydro-2H-pyrrol-1-ium + H2O <=> 6-Hydroxypseudooxynicotine (R13643). Non-enzymatic.
(6) 6-Hydroxypseudooxynicotine <=> 2,6-Dihydroxypseudooxynicotine. 6-Hydroxypseudooxynicotine + Acceptor + H2O <=> 2,6-Dihydroxypseudooxynicotine + Reduced acceptor (R07514, EC 1.5.99.14). Catalysed by 6-hydroxypseudooxynicotine dehydrogenase subunit beta: IG195_19675.
(7) 2,6-Dihydroxypseudooxynicotine <=> 2,6-Dihydroxypyridine + 4-Methylaminobutyrate. 2,6-Dihydroxypseudooxynicotine + H2O <=> 2,6-Dihydroxypyridine + 4-Methylaminobutyrate (R07515, EC 3.7.1.19). Catalysed by 2,6-dihydroxypseudooxynicotine hydrolase: IG195_19645.
(8) 4-Methylaminobutyrate <=> Succinate semialdehyde. 4-Methylaminobutyrate + Oxygen + H2O <=> Succinate semialdehyde + Methylamine + Hydrogen peroxide (R10101, EC 1.5.3.21). Catalysed by 4-methylaminobutanoate oxidase (methylamine-forming): IG195_19520.

Citrate cycle, first carbon oxidation, oxaloacetate => 2-oxoglutarate (module M00010, complete in this genome):
(1) Oxaloacetate + Acetyl-CoA <=> Citrate. Citrate + CoA <=> Acetyl-CoA + H2O + Oxaloacetate (R00351, EC 2.3.3.1). Catalysed by citrate synthase: IG195_14080.
(2) Citrate <=> Isocitrate. Citrate <=> cis-Aconitate + H2O (R01325, EC 4.2.1.3). Catalysed by aconitate hydratase A / 2-methylisocitrate dehydratase: acnA (IG195_19170). Then: Isocitrate <=> cis-Aconitate + H2O (R01900, EC 4.2.1.3). Catalysed by aconitate hydratase A / 2-methylisocitrate dehydratase: acnA. Alternatively: Citrate <=> Isocitrate (R01324, EC 4.2.1.3). Catalysed by aconitate hydratase A / 2-methylisocitrate dehydratase: acnA.
(3) Isocitrate <=> 2-Oxoglutarate. Reaction R01899 then R00268 or R00267 or R00709.

Glycine cleavage system (module M00621, complete in this genome):
(1) Glycine + Lipoylprotein <=> [Protein]-S8-aminomethyldihydrolipoyllysine + CO2 (R03425, EC 1.4.4.2). Catalysed by glycine cleavage system P protein (glycine dehydrogenase): gcvP (IG195_03640), gcvP (IG195_08910).
(2) [Protein]-S8-aminomethyldihydrolipoyllysine + Tetrahydrofolate <=> Dihydrolipoylprotein + 5,10-Methylenetetrahydrofolate + Ammonia (R04125, EC 2.1.2.10). Catalysed by glycine cleavage system T protein (aminomethyltransferase): gcvT (IG195_03635), gcvT (IG195_08915).
(3) Dihydrolipoylprotein <=> Lipoylprotein. Dihydrolipoylprotein + NAD+ <=> Lipoylprotein + NADH + H+ (R03815, EC 1.8.1.4). Catalysed by dihydrolipoyl dehydrogenase: lpdA (IG195_00110).
(4) From the substrate of step 2: Glycine + Tetrahydrofolate <=> Ammonia + 5,10-Methylenetetrahydrofolate. Glycine + Tetrahydrofolate + NAD+ <=> 5,10-Methylenetetrahydrofolate + Ammonia + CO2 + NADH + H+ (R01221, EC 1.4.1.27). Catalysed by glycine cleavage system P protein (glycine dehydrogenase): gcvP; dihydrolipoyl dehydrogenase: lpdA; glycine cleavage system T protein (aminomethyltransferase): gcvT; glycine cleavage system H protein: gcvH (IG195_00435), gcvH (IG195_03630), gcvH (IG195_08920).

Lipoic acid biosynthesis, plants and bacteria, octanoyl-ACP => dihydrolipoyl-E2/H (module M00881, complete in this genome):
(1) Octanoyl-[acp] <=> [Lipoyl-carrier protein E2]-N6-octanoyl-L-lysine. Octanoyl-[acp] + Lipoyl-carrier protein E2 <=> [Lipoyl-carrier protein E2]-N6-octanoyl-L-lysine + Acyl-carrier protein (R12427, EC 2.3.1.181). Catalysed by lipoyl(octanoyl) transferase: lipB (IG195_00145).
(2) [Lipoyl-carrier protein E2]-N6-octanoyl-L-lysine <=> Enzyme N6-(dihydrolipoyl)lysine. [Lipoyl-carrier protein E2]-N6-octanoyl-L-lysine + [Fe-S] cluster scaffold protein carrying a [4Fe-4S]2+ cluster + 2 S-Adenosyl-L-methionine + 2 Reduced [2Fe-2S] ferredoxin + 8 H+ <=> Enzyme N6-(dihydrolipoyl)lysine + [Fe-S] cluster scaffold protein + 2 Hydrogen sulfide + 4 Fe2+ + 2 L-Methionine + 2 5'-Deoxyadenosine + 2 Oxidized [2Fe-2S] ferredoxin (R12423, EC 2.8.1.8). Catalysed by lipoyl synthase: lipA (IG195_00150), lipA (IG195_08935).
(3) From the substrate of step 1: Octanoyl-[acp] <=> [Glycine cleavage system H]-N6-octanoyl-L-lysine. Octanoyl-[acp] + Glycine cleavage system H <=> [Glycine cleavage system H]-N6-octanoyl-L-lysine + Acyl-carrier protein (R12428, EC 2.3.1.181). Catalysed by lipoyl(octanoyl) transferase: lipB.
(4) [Glycine cleavage system H]-N6-octanoyl-L-lysine <=> Dihydrolipoylprotein. [Glycine cleavage system H]-N6-octanoyl-L-lysine + [Fe-S] cluster scaffold protein carrying a [4Fe-4S]2+ cluster + 2 S-Adenosyl-L-methionine + 2 Reduced [2Fe-2S] ferredoxin + 8 H+ <=> Dihydrolipoylprotein + [Fe-S] cluster scaffold protein + 2 Hydrogen sulfide + 4 Fe2+ + 2 L-Methionine + 2 5'-Deoxyadenosine + 2 Oxidized [2Fe-2S] ferredoxin (R12424, EC 2.8.1.8). Catalysed by lipoyl synthase: lipA.

Pyrimidine deoxyribonucleotide biosynthesis, UDP => dTTP (module M00938, complete in this genome):
(1) UDP <=> dUDP. Reaction R02018 (nrdE, nrdF), as in step 7 of module M00053.
(2) dUDP <=> dUTP. Reaction R02331 (ndk), as in step 8 of module M00053.
(3) dUTP <=> dUMP. dUTP + H2O <=> dUMP + Diphosphate (R02100, EC 3.6.1.23). Catalysed by dUTP diphosphatase: dut (IG195_19210).
(4) dUMP <=> dTMP. Reaction R02101 or R06613.
(5) dTMP <=> dTDP. Reaction R02094.
(6) dTDP <=> dTTP. ATP + dTDP <=> ADP + dTTP (R02093, EC 2.7.4.6). Catalysed by nucleoside-diphosphate kinase: ndk.

Betaine degradation, bacteria, betaine => pyruvate (module M00975, complete in this genome):
(1) Betaine <=> N,N-Dimethylglycine. Reaction R13016.
(2) N,N-Dimethylglycine <=> Sarcosine. Reaction R01564 or R01565 or R13028.
(3) Sarcosine <=> Glycine. Sarcosine + H2O + Oxygen <=> Glycine + Formaldehyde + Hydrogen peroxide (R00610, EC 1.5.3.1). Catalysed by sarcosine oxidase, subunit alpha: IG195_09655; sarcosine oxidase, subunit delta: IG195_09660. Alternatively: Sarcosine + Tetrahydrofolate + Oxygen <=> Glycine + 5,10-Methylenetetrahydrofolate + Hydrogen peroxide (R12967, EC 1.5.3.24). Catalysed by sarcosine oxidase, subunit alpha: IG195_09655; sarcosine oxidase, subunit delta: IG195_09660.
(4) Glycine <=> L-Serine. 5,10-Methylenetetrahydrofolate + Glycine + H2O <=> Tetrahydrofolate + L-Serine (R00945, EC 2.1.2.1). Catalysed by glycine hydroxymethyltransferase: IG195_08925.
(5) L-Serine <=> Pyruvate. L-Serine <=> Pyruvate + Ammonia (R00220, EC 4.3.1.19). Catalysed by threonine dehydratase: IG195_02250.

UDP-MurNAc biosynthesis, Fru-6P => UDP-MurNAc (module M00995, complete in this genome):
(1) D-Fructose 6-phosphate <=> D-Glucosamine 6-phosphate. L-Glutamine + D-Fructose 6-phosphate <=> L-Glutamate + D-Glucosamine 6-phosphate (R00768, EC 2.6.1.16). Catalysed by glutamine---fructose-6-phosphate transaminase (isomerizing): glmS (IG195_10785), glmS (IG195_13565).
(2) D-Glucosamine 6-phosphate <=> alpha-D-Glucosamine 1-phosphate. Reaction R02060.
(3) alpha-D-Glucosamine 1-phosphate <=> N-Acetyl-alpha-D-glucosamine 1-phosphate. Acetyl-CoA + alpha-D-Glucosamine 1-phosphate <=> CoA + N-Acetyl-alpha-D-glucosamine 1-phosphate (R05332, EC 2.3.1.157). Catalysed by bifunctional UDP-N-acetylglucosamine pyrophosphorylase / glucosamine-1-phosphate N-acetyltransferase: glmU (IG195_02000).
(4) N-Acetyl-alpha-D-glucosamine 1-phosphate <=> UDP-N-acetyl-alpha-D-glucosamine. UTP + N-Acetyl-alpha-D-glucosamine 1-phosphate <=> Diphosphate + UDP-N-acetyl-alpha-D-glucosamine (R00416, EC 2.7.7.23). Catalysed by bifunctional UDP-N-acetylglucosamine pyrophosphorylase / glucosamine-1-phosphate N-acetyltransferase: glmU.
(5) UDP-N-acetyl-alpha-D-glucosamine <=> UDP-N-acetyl-3-(1-carboxyvinyl)-D-glucosamine. Phosphoenolpyruvate + UDP-N-acetyl-alpha-D-glucosamine <=> UDP-N-acetyl-3-(1-carboxyvinyl)-D-glucosamine + Orthophosphate (R00660, EC 2.5.1.7). Catalysed by UDP-N-acetylglucosamine 1-carboxyvinyltransferase: murA (IG195_15565).
(6) UDP-N-acetyl-3-(1-carboxyvinyl)-D-glucosamine <=> UDP-N-acetylmuramate. Reaction R03191 or R03192.

Ornithine biosynthesis, glutamate => ornithine (module M00028, complete in this genome):
(1) L-Glutamate <=> N-Acetyl-L-glutamate. Acetyl-CoA + L-Glutamate <=> CoA + N-Acetyl-L-glutamate (R00259, EC 2.3.1.1). Catalysed by N-acetylglutamate synthase: IG195_16675.
(2) N-Acetyl-L-glutamate <=> N-Acetyl-L-glutamate 5-phosphate. ATP + N-Acetyl-L-glutamate <=> ADP + N-Acetyl-L-glutamate 5-phosphate (R02649, EC 2.7.2.8). Catalysed by acetylglutamate kinase: argB (IG195_00745).
(3) N-Acetyl-L-glutamate 5-phosphate <=> N-Acetyl-L-glutamate 5-semialdehyde. Reaction R03443.
(4) N-Acetyl-L-glutamate 5-semialdehyde <=> N-Acetylornithine. Reaction R02283.
(5) N-Acetylornithine <=> L-Ornithine. N-Acetylornithine + H2O <=> Acetate + L-Ornithine (R00669, EC 3.5.1.16). Catalysed by acetylornithine deacetylase: IG195_05635.

Formaldehyde assimilation, ribulose monophosphate pathway (module M00345, complete in this genome):
(1) D-Ribulose 5-phosphate + Formaldehyde <=> D-arabino-Hex-3-ulose 6-phosphate (R05338, EC 4.1.2.43). Catalysed by 3-hexulose-6-phosphate synthase: hxlA (IG195_08225).
(2) D-arabino-Hex-3-ulose 6-phosphate <=> D-Fructose 6-phosphate (R05339, EC 5.3.1.27). Catalysed by 6-phospho-3-hexuloisomerase: hxlB (IG195_08220).
(3) D-Fructose 6-phosphate <=> D-Fructose 1,6-bisphosphate. Reaction R00756.
(4) D-Fructose 1,6-bisphosphate <=> D-Glyceraldehyde 3-phosphate. Reaction R01068 (IG195_01500), as in step 4 of module M00001.

Histidine degradation, histidine => N-formiminoglutamate => glutamate (module M00045, complete in this genome):
(1) L-Histidine <=> Urocanate. L-Histidine <=> Urocanate + Ammonia (R01168, EC 4.3.1.3). Catalysed by histidine ammonia-lyase: hutH (IG195_06015).
(2) Urocanate <=> 4-Imidazolone-5-propanoate. Reaction R02914.
(3) 4-Imidazolone-5-propanoate <=> N-Formimino-L-glutamate. 4-Imidazolone-5-propanoate + H2O <=> N-Formimino-L-glutamate (R02288, EC 3.5.2.7). Catalysed by imidazolonepropionase: IG195_01520.
(4) N-Formimino-L-glutamate <=> N-Formyl-L-glutamate. Reaction R02286.
(5) N-Formyl-L-glutamate <=> L-Glutamate. Reaction R00525.
- Alternative to steps 4-5: N-Formimino-L-glutamate <=> L-Glutamate. N-Formimino-L-glutamate + H2O <=> L-Glutamate + Formamide (R02285, EC 3.5.3.8). Catalysed by formiminoglutamase: hutG (IG195_05990).

Galactose degradation, Leloir pathway, galactose => alpha-D-glucose-1P (module M00632, complete in this genome):
(1) D-Galactose <=> alpha-D-Galactose. Reaction R10619.
(2) alpha-D-Galactose <=> alpha-D-Galactose 1-phosphate. ATP + alpha-D-Galactose <=> ADP + alpha-D-Galactose 1-phosphate (R01092, EC 2.7.1.6). Catalysed by galactokinase: galK (IG195_02270).
(3) alpha-D-Galactose 1-phosphate + UDP-glucose <=> UDP-alpha-D-galactose + D-Glucose 1-phosphate. UDP-glucose + alpha-D-Galactose 1-phosphate <=> D-Glucose 1-phosphate + UDP-alpha-D-galactose (R00955, EC 2.7.7.12). Catalysed by UDPglucose--hexose-1-phosphate uridylyltransferase: galT (IG195_02265).
(4) UDP-alpha-D-galactose <=> UDP-glucose. UDP-glucose <=> UDP-alpha-D-galactose (R00291, EC 5.1.3.2). Catalysed by UDP-glucose 4-epimerase: galE (IG195_14085).

Leucine biosynthesis, 2-oxoisovalerate => 2-oxoisocaproate (module M00432, complete in this genome):
(1) 3-Methyl-2-oxobutanoic acid + Acetyl-CoA <=> alpha-Isopropylmalate. alpha-Isopropylmalate + CoA <=> Acetyl-CoA + 3-Methyl-2-oxobutanoic acid + H2O (R01213, EC 2.3.3.13). Catalysed by 2-isopropylmalate synthase: leuA (IG195_16970).
(2) alpha-Isopropylmalate => (2R,3S)-3-Isopropylmalate. alpha-Isopropylmalate <=> 2-Isopropylmaleate + H2O (R03968, EC 4.2.1.33). Catalysed by 3-isopropylmalate/(R)-2-methylmalate dehydratase large subunit: leuC (IG195_15555); 3-isopropylmalate/(R)-2-methylmalate dehydratase small subunit: leuD (IG195_15560). Then: (2R,3S)-3-Isopropylmalate <=> 2-Isopropylmaleate + H2O (R04001, EC 4.2.1.33). Catalysed by 3-isopropylmalate/(R)-2-methylmalate dehydratase large subunit: leuC; 3-isopropylmalate/(R)-2-methylmalate dehydratase small subunit: leuD.
(3) (2R,3S)-3-Isopropylmalate <=> 4-Methyl-2-oxopentanoate. Reaction R04426 then R01652.

Adenine ribonucleotide biosynthesis, IMP => ADP,ATP (module M00049, complete in this genome):
(1) IMP <=> N6-(1,2-Dicarboxyethyl)-AMP. Reaction R01135.
(2) N6-(1,2-Dicarboxyethyl)-AMP <=> AMP. N6-(1,2-Dicarboxyethyl)-AMP <=> Fumarate + AMP (R01083, EC 4.3.2.2). Catalysed by adenylosuccinate lyase: purB.
(3) AMP => ADP. Reaction R00127 or R00333.
(4) ADP <=> ATP. ATP + NDP <=> ADP + Nucleoside triphosphate (R00331, EC 2.7.4.6). Catalysed by nucleoside-diphosphate kinase: ndk.

dTDP-L-Rha biosynthesis, Glc-1P => dTDP-L-Rha (module M00793, complete in this genome):
(1) D-Glucose 1-phosphate <=> dTDP-glucose. dTTP + D-Glucose 1-phosphate <=> Diphosphate + dTDP-glucose (R02328, EC 2.7.7.24). Catalysed by glucose-1-phosphate thymidylyltransferase: rfbA (IG195_17335).
(2) dTDP-glucose <=> dTDP-4-oxo-6-deoxy-D-glucose. dTDP-glucose <=> dTDP-4-oxo-6-deoxy-D-glucose + H2O (R06513, EC 4.2.1.46). Catalysed by dTDP-glucose 4,6-dehydratase: rfbB (IG195_17340).
(3) dTDP-4-oxo-6-deoxy-D-glucose <=> dTDP-4-dehydro-beta-L-rhamnose. Reaction R06514.
(4) dTDP-4-dehydro-beta-L-rhamnose <=> dTDP-L-rhamnose. Reaction R02777.

Pentose phosphate pathway (Pentose phosphate cycle) (module M00004, partly present):
(1) beta-D-Glucose 6-phosphate <=> D-Glucono-1,5-lactone 6-phosphate. Reaction R02736 or R10907.
(2) D-Glucono-1,5-lactone 6-phosphate <=> 6-Phospho-D-gluconate. D-Glucono-1,5-lactone 6-phosphate + H2O <=> 6-Phospho-D-gluconate (R02035, EC 3.1.1.31). Catalysed by 6-phosphogluconolactonase: pgl (IG195_17690).
(3) 6-Phospho-D-gluconate <=> D-Ribulose 5-phosphate. 6-Phospho-D-gluconate + NADP+ <=> D-Ribulose 5-phosphate + CO2 + NADPH + H+ (R01528, EC 1.1.1.44). Catalysed by 6-phosphogluconate dehydrogenase: gnd (IG195_07800), gndA (IG195_16080). Alternatively: 6-Phospho-D-gluconate + NAD+ <=> D-Ribulose 5-phosphate + CO2 + NADH + H+ (R10221, EC 1.1.1.343). Catalysed by 6-phosphogluconate dehydrogenase: gnd, gndA.
(4) D-Ribulose 5-phosphate <=> D-Xylulose 5-phosphate (R01529, EC 5.1.3.1). Catalysed by ribulose-phosphate 3-epimerase: rpe (IG195_18995).
(5) From the product of step 3: D-Ribulose 5-phosphate <=> D-Ribose 5-phosphate. Reaction R01056.
(6) D-Ribose 5-phosphate + D-Xylulose 5-phosphate <=> Sedoheptulose 7-phosphate + D-Glyceraldehyde 3-phosphate. Reaction R01641.
(7) Sedoheptulose 7-phosphate + D-Glyceraldehyde 3-phosphate <=> D-Erythrose 4-phosphate + D-Fructose 6-phosphate (R08575, EC 2.2.1.2). Catalysed by transaldolase: tal (IG195_17670).
(8) D-Erythrose 4-phosphate + D-Xylulose 5-phosphate <=> D-Fructose 6-phosphate + D-Glyceraldehyde 3-phosphate. Reaction R01067.
(9) D-Fructose 6-phosphate <=> alpha-D-Glucose 6-phosphate. Reaction R13199 (IG195_17675), as in step 2 of module M00001.
(10) alpha-D-Glucose 6-phosphate <=> beta-D-Glucose 6-phosphate (R02739, EC 5.3.1.9). Catalysed by glucose-6-phosphate isomerase: IG195_17675.

Glyoxylate cycle (module M00012, partly present):
(1) Acetyl-CoA + Oxaloacetate <=> Citrate. Reaction R00351 (IG195_14080), as in step 1 of module M00010.
(2) Citrate <=> cis-Aconitate. Reaction R01325 (acnA), as in step 2 of module M00010.
(3) cis-Aconitate <=> Isocitrate. Reaction R01900 (acnA), as in step 2 of module M00010.
(4) Isocitrate <=> Glyoxylate. Isocitrate <=> Succinate + Glyoxylate (R00479, EC 4.1.3.1). Catalysed by isocitrate/methylisocitrate lyase: aceA (IG195_04820).
(5) Acetyl-CoA + Glyoxylate <=> (S)-Malate. (S)-Malate + CoA <=> Acetyl-CoA + H2O + Glyoxylate (R00472, EC 2.3.3.9). Catalysed by malate synthase: IG195_04825.
(6) (S)-Malate <=> Oxaloacetate. Reaction R00342.

Heme biosynthesis, plants and bacteria, glutamate => heme (module M00121, partly present):
(1) L-Glutamate <=> L-Glutamyl-tRNA(Glu). tRNA(Glu) + L-Glutamate + ATP <=> L-Glutamyl-tRNA(Glu) + Diphosphate + AMP (R05578, EC 6.1.1.17). Catalysed by glutamyl-tRNA synthetase: gluQRS (IG195_09730), IG195_15515.
(2) L-Glutamyl-tRNA(Glu) <=> (S)-4-Amino-5-oxopentanoate. Reaction R04109.
(3) (S)-4-Amino-5-oxopentanoate <=> 5-Aminolevulinate. Reaction R02272.
(4) 5-Aminolevulinate <=> Porphobilinogen. 2 5-Aminolevulinate <=> Porphobilinogen + 2 H2O (R00036, EC 4.2.1.24). Catalysed by porphobilinogen synthase: hemB (IG195_14305).
(5) Porphobilinogen <=> Hydroxymethylbilane. 4 Porphobilinogen + H2O <=> Hydroxymethylbilane + 4 Ammonia (R00084, EC 2.5.1.61). Catalysed by hydroxymethylbilane synthase: hemC (IG195_14295).
(6) Hydroxymethylbilane <=> Uroporphyrinogen III. Reaction R03165.
(7) Uroporphyrinogen III <=> Coproporphyrinogen III. Uroporphyrinogen III <=> Coproporphyrinogen III + 4 CO2 (R03197, EC 4.1.1.37). Catalysed by uroporphyrinogen decarboxylase: hemE (IG195_14275).
(8) Coproporphyrinogen III <=> Protoporphyrinogen IX. Reaction R03220 or R06895.
(9) Protoporphyrinogen IX <=> Protoporphyrin. Protoporphyrinogen IX + 3 Oxygen <=> Protoporphyrin + 3 Hydrogen peroxide (R03222, EC 1.3.3.4). Catalysed by protoporphyrinogen/coproporphyrinogen III oxidase: hemG (IG195_14280).
(10) Protoporphyrin <=> Heme. Reaction R00310.

Siroheme biosynthesis, glutamyl-tRNA => siroheme (module M00846, partly present):
(1) L-Glutamyl-tRNA(Glu) <=> (S)-4-Amino-5-oxopentanoate. Reaction R04109.
(2) (S)-4-Amino-5-oxopentanoate <=> 5-Aminolevulinate. Reaction R02272.
(3) 5-Aminolevulinate <=> Porphobilinogen. Reaction R00036 (hemB), as in step 4 of module M00121.
(4) Porphobilinogen <=> Hydroxymethylbilane. Reaction R00084 (hemC), as in step 5 of module M00121.
(5) Hydroxymethylbilane <=> Uroporphyrinogen III. Reaction R03165.
(6) Uroporphyrinogen III <=> Precorrin 2. 2 S-Adenosyl-L-methionine + Uroporphyrinogen III <=> 2 S-Adenosyl-L-homocysteine + Precorrin 2 (R03194, EC 2.1.1.107). Catalysed by uroporphyrin-III C-methyltransferase / precorrin-2 dehydrogenase / sirohydrochlorin ferrochelatase: cobA (IG195_12720); uroporphyrin-III C-methyltransferase: cobA (IG195_01815).
(7) Precorrin 2 <=> Sirohydrochlorin. Precorrin 2 + NAD+ <=> Sirohydrochlorin + NADH + H+ (R03947, EC 1.3.1.76). Catalysed by uroporphyrin-III C-methyltransferase / precorrin-2 dehydrogenase / sirohydrochlorin ferrochelatase: cobA.
(8) Sirohydrochlorin <=> Siroheme. Siroheme + 2 H+ <=> Fe2+ + Sirohydrochlorin (R02864, EC 4.99.1.4). Catalysed by uroporphyrin-III C-methyltransferase / precorrin-2 dehydrogenase / sirohydrochlorin ferrochelatase: cobA.

Guanine ribonucleotide biosynthesis, IMP => GDP,GTP (module M00050, partly present):
(1) IMP <=> Xanthosine 5'-phosphate. Reaction R01130.
